Cysteine Metabolism in Achromobacter xylosoxidans
Subsystem of Achromobacter xylosoxidans GCF_002192705.1 (cristalzucsd/Achromobacter_xylosoxidans), a genome-scale metabolic model of Achromobacter xylosoxidans. It holds 13 reactions and 22 genes.
The model file names no subsystems; reactions are grouped by the subsystem or pathway that their identifiers have in BiGG, VMH, KEGG or MetaCyc, so a group may be only a fragment of its pathway.

- L-Serine + Acetyl-CoA ⇌ O-Acetyl-L-serine + CoA in the cytoplasm. Serine O-acetyltransferase (EC 2.3.1.30), encoded by G_WP_088141743__46__1. Rhea 24560, 24563; KEGG R00586; MetaNetX MNXR104275.
- Hydrogen sulfide + O-Acetyl-L-serine → Acetate + H+ + L-Cysteine in the cytoplasm. Cysteine synthase (EC 2.5.1.47, 2.5.1.65), encoded by G_WP_041655288__46__1. Rhea 14829, 14831; KEGG R00897; MetaNetX MNXR97007.
- L-Cysteine + H2O → Ammonium + Hydrogen sulfide + Pyruvate in the cytoplasm. Cysteine Desulfhydrase (EC 4.4.1.28, 4.4.1.8, 4.4.1.1), encoded by G_WP_373559915__46__1 or G_WP_088156874__46__1. Rhea 24932, 24931; KEGG R00782; MetaNetX MNXR96994.
- 2-Oxoglutarate + L-Cysteine → L-Glutamate + Mercaptopyruvate in the cytoplasm. Cysteine transaminase (EC 2.6.1.3, 2.6.1.1), encoded by G_WP_088153895__46__1 or G_WP_088159446__46__1 or G_WP_088158964__46__1 or G_WP_088157110__46__1. Rhea 17444, 17442; KEGG R00896, R00895; MetaNetX MNXR96990.
- Hydrogen cyanide + Mercaptopyruvate → Thiocyanate + H+ + Pyruvate in the cytoplasm. 3-mercaptopyruvate sulfurtransferase (EC 2.8.1.2), encoded by G_WP_088139276__46__1. Rhea 21741, 21740; KEGG R03106; MetaNetX MNXR138585.
- Cys Gly + H2O → L-Cysteine + Glycine in the cytoplasm. Alanyl aminopeptidase (cys-gly) (EC 3.4.11.2, 3.4.13.18, 3.4.11.23, 3.4.11.1, 3.4.13.-), encoded by G_WP_054450650__46__1 or G_WP_088154321__46__1 or G_WP_088140168__46__1 or G_WP_088140952__46__1. Rhea 28786, 28785; KEGG R00899; MetaNetX MNXR95828.
- ATP + H2O + Sulfate + GTP → Phosphate + GDP + Diphosphate + Adenosine 5'-phosphosulfate in the cytoplasm. Sulfate adenyltransferase (EC 2.7.7.4), encoded by G_WP_059379315__46__1 and G_WP_088158898__46__1. MetaNetX MNXR104241.
- ATP + Adenosine 5'-phosphosulfate → H+ + ADP + 3'-Phosphoadenylyl sulfate in the cytoplasm. Adenylyl-sulfate kinase (EC 2.7.1.25), no gene assigned. Rhea 24155, 24152; KEGG R00509; MetaNetX MNXR95159.
- 3'-Phosphoadenylyl sulfate + Reduced thioredoxin → 2 H+ + Sulfite + Oxidized thioredoxin + Adenosine 3',5'-bisphosphate in the cytoplasm. Phosphoadenylyl-sulfate reductase (thioredoxin) (EC 1.8.4.8), encoded by (G_WP_088158899__46__1 and G_WP_006218534__46__1) or G_WP_013394055__46__1. KEGG R02021; MetaNetX MNXR102376.
- Adenosine 3',5'-bisphosphate + H2O → Phosphate + AMP in the cytoplasm. 3',5'-bisphosphate nucleotidase (EC 3.1.3.7, 3.1.3.97), no gene assigned. Rhea 10041, 10040; KEGG R00188; MetaNetX MNXR96321.
- 5 H+ + Sulfite + 3 NADPH → Hydrogen sulfide + 3 NADP+ + 3 H2O in the cytoplasm. Sulfite reductase (NADPH2) (EC 1.8.1.2), encoded by G_WP_088153822__46__1. Rhea 13802, 13803; KEGG R00858; MetaNetX MNXR104650.
- Glutaredoxin (reduced) + 3'-Phosphoadenylyl sulfate → 2 H+ + Sulfite + Adenosine 3',5'-bisphosphate + Glutaredoxin (oxidized) in the cytoplasm. Phosphoadenylyl-sulfate reductase (glutaredoxin) (EC 1.8.4.8), encoded by (G_WP_088158899__46__1 and G_WP_088143288__46__1) or (G_WP_042797530__46__1 and G_WP_088158899__46__1). MetaNetX MNXR102377.
- D-Cysteine + H2O → Ammonium + Hydrogen sulfide + Pyruvate in the cytoplasm. D-cysteine desulfhydrase (EC 4.4.1.15), encoded by G_WP_088157559__46__1. Rhea 11269, 11270; KEGG R01874; MetaNetX MNXR96992.